One subsystem of S15_minglc_871_04-11-2021 (andreas-wagner-uzh/community-assembly-2022), a genome-scale metabolic model of an organism or community that the file does not name: 6 reactions.
The model file names no subsystems; reactions are grouped by the subsystem or pathway that their identifiers have in BiGG, VMH, KEGG or MetaCyc, so a group may be only a fragment of its pathway.

1. tartrate dehydrogenase
   NAD + tartr-L <=> NADH + H+ + Oxaloglycolate  (cytosol)

2. oxalate:oxygen oxidoreductase
   O2 + oxa => 2 CO2 + H2O2  (cytosol)

3. Oxalate carboxy-lyase
   oxa => CO2 + for  (cytosol)

4. Formate:NAD+ oxidoreductase
   NAD + for => NADH + CO2 + H+  (cytosol)

5. Glycol:NAD+ oxidoreductase
   NAD + 1,2-Ethanediol <=> NADH + H+ + gcald  (cytosol)

6. rxn00682
   glx + Propionyl-CoA => L-erythro-3-Methylmalyl-CoA  (cytosol)

Subsystem: Glyoxylate and dicarboxylate metabolism